Pathway: Carbapenem biosynthesis - Sphingobium sp. SYK-6
KEGG pathway ssy00332
Organism: Sphingobium sp. SYK-6 (Prokaryotes > Bacteria > Alphaproteobacteria > Sphingobium)
Projected from a reference pathway through KEGG orthologs, so not all of it need apply to this organism.
Class: Metabolism > Biosynthesis of other secondary metabolites

[Reactions]
  L-Glutamate => L-Glutamyl 5-phosphate. ATP + L-Glutamate <=> ADP + L-Glutamyl 5-phosphate (R00239, EC 2.7.2.11). Catalysed by glutamate 5-kinase: proB (SLG_01040).
  L-Glutamyl 5-phosphate => L-Glutamate 5-semialdehyde. L-Glutamate 5-semialdehyde + Orthophosphate + NADP+ <=> L-Glutamyl 5-phosphate + NADPH + H+ (R03313, EC 1.2.1.41). Catalysed by glutamate-5-semialdehyde dehydrogenase: proA (SLG_06160).
